AGORA2 Staphylococcus aureus M1109: Glycine, serine, alanine, and threonine metabolism
Organism: Staphylococcus aureus M1109
22 reactions and 23 genes.

1. aspartate kinase, irreversible
   L-aspartate + ATP => 4-Phospho-L-aspartate + ADP  (cytosol)
   Genes: 1169265.3.2049.peg or 1169265.3.2114.peg

2. aspartate-semialdehyde dehydrogenase, EC 1.2.1.11
   L-Aspartate 4-semialdehyde + NADP+ + phosphate <=> 4-Phospho-L-aspartate + H+ + NADPH  (cytosol)
   Genes: 1169265.3.2115_2.peg

3. choline dehydrogenase, EC 1.1.1.-, 1.1.1.1
   Choline + NAD+ => betaine aldehyde + H+ + NADH  (cytosol)
   Genes: WW5_RS12080

4. betaine-aldehyde dehydrogenase, EC 1.2.1.8
   betaine aldehyde + H2O + NAD+ => glycine betaine + 2 H+ + NADH  (cytosol)
   Genes: WW5_RS12085

5. betaine-aldehyde dehydrogenase, EC 1.2.1.8
   betaine aldehyde + H2O + NADP+ => glycine betaine + 2 H+ + NADPH  (cytosol)
   Genes: WW5_RS12085

6. glycerate dehydrogenase, EC 1.1.1.29
   H+ + 3-hydroxypyruvate + NADH <=> D-glycerate + NAD+  (cytosol)
   Genes: WW5_RS17025 or WW5_RS10570

7. Glycerate dehydrogenase (NADP), EC 1.1.1.79, 1.1.1.81
   H+ + 3-hydroxypyruvate + NADPH <=> D-glycerate + NADP+  (cytosol)
   Genes: WW5_RS10570 or WW5_RS17025

8. homoserine dehydrogenase (NADH), EC 1.1.1.3
   L-homoserine + NAD+ <=> L-Aspartate 4-semialdehyde + H+ + NADH  (cytosol)
   Genes: 1169265.3.2050.peg

9. homoserine dehydrogenase (NADPH), EC 1.1.1.3
   L-homoserine + NADP+ <=> L-Aspartate 4-semialdehyde + H+ + NADPH  (cytosol)
   Genes: 1169265.3.2050.peg

10. homoserine kinase, EC 2.7.1.39
   ATP + L-homoserine => ADP + H+ + O-phosphonato-L-homoserine(2-)  (cytosol)
   Genes: 1169265.3.2052_6.peg

11. Threonine Synthase, EC 4.2.3.1
   H2O + O-phosphonato-L-homoserine(2-) => phosphate + L-threonine  (cytosol)
   Genes: 1169265.3.2051.peg

12. Threonine aldolase
   L-threonine => Acetaldehyde + Glycine  (cytosol)
   Genes: 1169265.3.2038.peg

13. glycine-cleavage complex, EC 1.4.4.2
   Glycine + H+ + Lipoylprotein => S-Aminomethyldihydrolipoylprotein + CO2  (cytosol)
   Genes: WW5_RS06535 or WW5_RS06540

14. glycine cleavage complex, EC 2.1.2.10
   S-Aminomethyldihydrolipoylprotein + 5,6,7,8-Tetrahydrofolate => Dihydrolipolprotein + 5,10-Methylenetetrahydrofolate + Ammonium  (cytosol)
   Genes: WW5_RS16480 and WW5_RS06545

15. glycine-cleavage complex, EC 1.8.1.4
   Dihydrolipolprotein + NAD+ => H+ + Lipoylprotein + NADH  (cytosol)
   Genes: (WW5_RS16480 and unknown gene) or (WW5_RS16480 and WW5_RS06540 and WW5_RS06535)

16. Glycine Hydroxymethyltransferase, Reversible, EC 2.1.2.1
   L-serine + 5,6,7,8-Tetrahydrofolate <=> Glycine + H2O + 5,10-Methylenetetrahydrofolate  (cytosol)
   Genes: 1169265.3.53.peg

17. glycine C-acetyltransferase irreversible
   Acetyl-CoA + Glycine => L-2-amino-3-oxobutanoic acid + CoA  (cytosol)
   Genes: 1169265.3.1159_4.peg

18. L-threonine dehydrogenase, EC 1.1.1.103
   NAD+ + L-threonine => L-2-amino-3-oxobutanoic acid + H+ + NADH  (cytosol)
   Genes: 1169265.3.1162.peg

19. L-Threonine Deaminase, EC 4.3.1.19
   L-threonine => 2-Oxobutanoate + Ammonium  (cytosol)
   Genes: 1169265.3.2158_2.peg or 1169265.3.2769_3.peg

20. 3-Phospho-D-glycerateNAD+ 2-oxidoreductase, EC 1.1.1.95
   3-Phospho-D-glycerate + NAD+ <=> 3-phosphonatooxypyruvate(3-) + H+ + NADH  (cytosol)
   Genes: WW5_RS07440

21. Phosphoserine Transaminase, EC 2.6.1.52
   3-phosphonatooxypyruvate(3-) + L-glutamate => 2-Oxoglutarate + O-Phospho-L-serine  (cytosol)
   Genes: 1169265.3.2444_3.peg

22. Phosphoserine Phosphatase (L-Serine), EC 3.1.3.3
   H2O + O-Phospho-L-serine => phosphate + L-serine  (cytosol)
   Genes: 1169265.3.2446_4.peg

Genes: 1169265.3.2115_2.peg, 1169265.3.2049.peg, 1169265.3.2114.peg, WW5_RS12085, WW5_RS12080, WW5_RS06535, WW5_RS06540, WW5_RS16480, WW5_RS06545, 1169265.3.53.peg, 1169265.3.1159_4.peg, WW5_RS17025, WW5_RS10570, 1169265.3.2050.peg, 1169265.3.2052_6.peg, WW5_RS07440, 1169265.3.2444_3.peg, 1169265.3.2446_4.peg, 1169265.3.2038.peg, 1169265.3.1162.peg, 1169265.3.2158_2.peg, 1169265.3.2769_3.peg, 1169265.3.2051.peg